Cardiolipin Biosynthesis CL(15:0/a-15:0/17:0/i-17:0) (SMP0300376)

Organism: Mus musculus
Category: Metabolite Pathway / Metabolic

Summary
Cardiolipin (CL) is an important component of the inner mitochondrial membrane where it constitutes about 20% of the total lipid composition. It is essential for the optimal function of numerous enzymes that are involved in mitochondrial energy metabolism (Wikipedia). Cardiolipin biosynthesis occurs mainly in the mitochondria, but there also exists an alternative synthesis route for CDP-diacylglycerol that takes place in the endoplasmic reticulum. This second route may supplement this pathway. All membrane-localized enzymes are coloured dark green in the image. First, dihydroxyacetone phosphate (or glycerone phosphate) from glycolysis is used by the cytosolic enzyme glycerol-3-phosphate dehydrogenase [NAD(+)] to synthesize sn-glycerol 3-phosphate. Second, the mitochondrial outer membrane enzyme glycerol-3-phosphate acyltransferase esterifies an acyl-group to the sn-1 position of sn-glycerol 3-phosphate to form 1-acyl-sn-glycerol 3-phosphate (lysophosphatidic acid or LPA). Third, the enzyme 1-acyl-sn-glycerol-3-phosphate acyltransferase converts LPA into phosphatidic acid (PA or 1,2-diacyl-sn-glycerol 3-phosphate) by esterifying an acyl-group to the sn-2 position of the glycerol backbone. PA is then transferred to the inner mitochondrial membrane to continue cardiolipin synthesis. Fourth, magnesium-dependent phosphatidate cytidylyltransferase catalyzes the conversion of PA into CDP-diacylglycerol. Fifth, CDP-diacylglycerol--glycerol-3-phosphate 3-phosphatidyltransferase synthesizes phosphatidylglycerophosphate (PGP). Sixth, phosphatidylglycerophosphatase and protein-tyrosine phosphatase dephosphorylates PGP to form phosphatidylglycerol (PG). Last, cardiolipin synthase catalyzes the synthesis of cardiolipin by transferring a phosphatidyl group from a second CDP-diacylglycerol to PG. It requires a divalent metal cation cofactor.

References
PMID 3027100, PMID 3755721, PMID 3015943, PMID 1721057, PMID 16682971, PMID 16141072